Isoquinoline alkaloid biosynthesis in Sulfolobus islandicus (strain HVE10/4)
Subsystem of Path2Models BMID000000142058, a genome-scale metabolic model of Sulfolobus islandicus (strain HVE10/4). It holds 3 reactions and 4 genes.
The model assigns no subsystems; reactions are grouped by the KEGG pathway of their KEGG reaction, so a group may be only a fragment of its pathway. Arrows are two-way because the pipeline did not curate directions.

1. L-tyrosine:2-oxoglutarate aminotransferase (MNXR32524_i), EC 2.6.1.1, 2.6.1.5, 2.6.1.57, 2.6.1.9
   2-oxoglutarate + L-tyrosine zwitterion ⇌ 3-(4-hydroxyphenyl)pyruvate + L-glutamate  (intracellular)
   Genes: SIH_RS06735 [SiH_1270] or hisC [SiH_1506] or SIH_RS08600 [SiH_1631]

2. L-Tyrosine:oxygen oxidoreductase (deaminating) (MNXR14134_i), EC 1.4.3.2
   H(+) + H2O + dioxygen + L-tyrosine zwitterion ⇌ H(+) + NH4(+) + 3-(4-hydroxyphenyl)pyruvate + hydrogen peroxide  (intracellular)
   Genes: SIH_RS06735 [SiH_1270] or hisC [SiH_1506] or SIH_RS08600 [SiH_1631]

3. 4-(2-Aminoethyl)-1,2-benzenediol:oxygen oxidoreductase(deaminating)(flavin-containing) (MNXR222_i), EC 1.4.3.21, 1.4.3.4, 1.4.3.6, 1.4.9.2
   H2O + dopamine + dioxygen ⇌ 3,4-dihydroxyphenylacetaldehyde + NH4(+) + hydrogen peroxide  (intracellular)
   Genes: SIH_RS13695 [SiH_2646]

Genes: SIH_RS06735, hisC, SIH_RS08600, SIH_RS13695